filled_rev_v2_KBase_model (marichards/methanococcus): Thiamine metabolism
Organism: an organism or community that the file does not name
6 reactions and 4 genes.
The model file names no subsystems; reactions are grouped by the subsystem or pathway that their identifiers have in BiGG, VMH, KEGG or MetaCyc, so a group may be only a fragment of its pathway.

reaction | equation | compartment | EC | gene rule | PMID
ATP:4-amino-5-hydroxymethyl-2-methylpyrimidine 5-phosphotransferase | Toxopyrimidine + ATP <-> ADP + 4-Amino-5-phosphomethyl-2-methylpyrimidine | cytosol_0 | 2.7.1.49 | kb|g.575.peg.1639 | -
ATP:4-amino-2-methyl-5-phosphomethylpyrimidine phosphotransferase | ATP + 4-Amino-5-phosphomethyl-2-methylpyrimidine <-> ADP + 4-Amino-2-methyl-5-diphosphomethylpyrimidine | cytosol_0 | 2.7.4.7 | kb|g.575.peg.1639 | -
2-Methyl-4-amino-5-hydroxymethylpyrimidine-diphosphate:4-methyl-5- | 4-Methyl-5--2-phosphoethyl-thiazole + H+ + 4-Amino-2-methyl-5-diphosphomethylpyrimidine <-> Thiamine phosphate + PPi | cytosol_0 | 2.5.1.3 | kb|g.575.peg.1139 | -
ATP:thiamin-phosphate phosphotransferase | ATP + Thiamine phosphate <-> ADP + TPP | cytosol_0 | 2.7.4.16 | kb|g.575.peg.1124 | -
ATP:4-methyl-5-(2-hydroxyethyl)-thiazole 2-phosphotransferase | 4-Methyl-5--2-hydroxyethyl-thiazole + ATP <-> ADP + 4-Methyl-5--2-phosphoethyl-thiazole | cytosol_0 | 2.7.1.50 | kb|g.575.peg.1138 | -
ATP:thiamine phosphotransferase | ATP + Thiamin -> ADP + Thiamine phosphate | cytosol_0 | 2.7.1.89 | unknown gene | -